A KEGG organism pathway
Organism: Metabacillus sediminilitoris (Prokaryotes > Bacteria > Bacilli > Metabacillus) (part 9 of 9)
Projected from a reference pathway through KEGG orthologs, so not all of it need apply to this organism.

[Further reactions]
* Acyl-[acyl-carrier protein] <=> trans-2,3-Dehydroacyl-[acyl-carrier protein]. Acyl-[acyl-carrier protein] + NADP+ <=> trans-2,3-Dehydroacyl-[acyl-carrier protein] + NADPH + H+ (R01404, EC 1.3.1.10, 1.3.1.104). Catalysed by enoyl-[acyl-carrier protein] reductase I: fabI; enoyl-[acyl-carrier protein] reductase III: fabL.
* 1,4-beta-D-Xylan <=> D-Xylose. D-Xylose + 1,4-beta-D-Xylan <=> 1,4-beta-D-Xylan + H2O (R01433, EC 3.2.1.37). Catalysed by xylan 1,4-beta-xylosidase: GMB29_22385.
* 2-Dehydro-3-deoxy-D-xylonate <=> Pyruvate. 2-Dehydro-3-deoxy-D-xylonate <=> Pyruvate + Glycolaldehyde (R01782, EC 4.1.2.28). Catalysed by 2-dehydro-3-deoxy-D-pentonate aldolase: GMB29_13550.
* 2-Dehydro-3-deoxy-D-xylonate <=> 2,5-Dioxopentanoate. 2-Dehydro-3-deoxy-D-xylonate <=> 2,5-Dioxopentanoate + H2O (R09186, EC 4.2.1.141). Catalysed by 2-dehydro-3-deoxy-D-arabinonate dehydratase: GMB29_13525.
* D-Xylose <=> D-Xylulose (R01432, EC 5.3.1.5). Catalysed by xylose isomerase: xylA.
* Cob(I)alamin <=> Cobamide coenzyme. ATP + Cob(I)alamin <=> Triphosphate + Cobamide coenzyme (R01492, EC 2.5.1.17). Catalysed by cob(I)alamin adenosyltransferase: GMB29_16780; cob(I)alamin adenosyltransferase: cobO.
* Deoxycytidine <=> dCMP. dCMP + H2O <=> Deoxycytidine + Orthophosphate (R01664, EC 3.1.3.5). Catalysed by 5'-nucleotidase: GMB29_15650.
* Deoxycytidine <=> dCMP. ATP + Deoxycytidine <=> ADP + dCMP (R01666, EC 2.7.1.74). Catalysed by deoxyadenosine/deoxycytidine kinase: GMB29_00110.
* Butanoylphosphate <=> Butanoic acid. ATP + Butanoic acid <=> ADP + Butanoylphosphate (R01688, EC 2.7.2.7). Catalysed by butyrate kinase: GMB29_19000.
* Butanoic acid <=> Butanoyl-CoA. Butanoyl-CoA + Acetate <=> Butanoic acid + Acetyl-CoA (R01179, EC 2.8.3.8). Catalysed by acetate CoA/acetoacetate CoA-transferase alpha subunit: GMB29_08240; acetate CoA/acetoacetate CoA-transferase beta subunit: GMB29_08245.
* (R)-S-Lactoylglutathione <=> (R)-Lactate. (R)-S-Lactoylglutathione + H2O <=> Glutathione + (R)-Lactate (R01736, EC 3.1.2.6). Catalysed by hydroxyacylglutathione hydrolase: GMB29_19585.
* 2-Keto-D-gluconic acid <=> D-Gluconic acid. D-Gluconic acid + NADP+ <=> 2-Keto-D-gluconic acid + NADPH + H+ (R01739, EC 1.1.1.215). Catalysed by glyoxylate/hydroxypyruvate/2-ketogluconate reductase: GMB29_15250.
* O-Acetyl-L-homoserine <=> L-Homoserine. Acetyl-CoA + L-Homoserine <=> CoA + O-Acetyl-L-homoserine (R01776, EC 2.3.1.31). Catalysed by homoserine O-succinyltransferase/O-acetyltransferase: metA.
* O-Acetyl-L-homoserine <=> L-Homocysteine. O-Acetyl-L-homoserine + Thiosulfate + Thioredoxin + H+ <=> L-Homocysteine + Sulfite + Thioredoxin disulfide + Acetate (R02026). Catalysed by cystathionine gamma-synthase: GMB29_05310, GMB29_22070.
* Imidazole-4-acetaldehyde <=> Imidazole-4-acetate. Imidazole-4-acetaldehyde + NAD+ + H2O <=> Imidazole-4-acetate + NADH + H+ (R04065, EC 1.2.1.3). Catalysed by aldehyde dehydrogenase (NAD+): GMB29_05665, GMB29_09435, GMB29_10935.
* N-Methylhistamine <=> Methylimidazole acetaldehyde. N-Methylhistamine + H2O + Oxygen <=> Methylimidazole acetaldehyde + Ammonia + Hydrogen peroxide (R04674, EC 1.4.3.4). Catalysed by monoamine oxidase: GMB29_03770.
* D-Mannitol 1-phosphate <=> D-Fructose 6-phosphate. D-Mannitol 1-phosphate + NAD+ <=> D-Fructose 6-phosphate + NADH + H+ (R00758, EC 1.1.1.17). Catalysed by mannitol-1-phosphate 5-dehydrogenase: GMB29_24155.
* (S)-Lactaldehyde <=> Methylglyoxal. (S)-Lactaldehyde + NADP+ <=> Methylglyoxal + NADPH + H+ (R02260, EC 1.1.1.283). Catalysed by methylglyoxal/glyoxal reductase: GMB29_02135, GMB29_10745, GMB29_12980.
* Nicotinamide-beta-riboside <=> Nicotinamide. Nicotinamide-beta-riboside + Orthophosphate <=> Nicotinamide + alpha-D-Ribose 1-phosphate (R02294, EC 2.4.2.1). Catalysed by purine-nucleoside phosphorylase: GMB29_05875, GMB29_18705; purine-nucleoside phosphorylase: deoD.
* Nicotinamide-beta-riboside <=> Nicotinamide D-ribonucleotide. Nicotinamide D-ribonucleotide + H2O <=> Nicotinamide-beta-riboside + Orthophosphate (R02323, EC 3.1.3.5). Catalysed by 5'-nucleotidase: GMB29_15650.
* Nicotinamide D-ribonucleotide <=> NAD+. ATP + Nicotinamide D-ribonucleotide <=> Diphosphate + NAD+ (R00137, EC 2.7.7.18). Catalysed by nicotinate-nucleotide adenylyltransferase: nadD, GMB29_20035.
* Deoxycytidine <=> Deoxyuridine. Deoxycytidine + H2O <=> Deoxyuridine + Ammonia (R02485, EC 3.5.4.5). Catalysed by cytidine deaminase: GMB29_19860.
* Deoxyuridine <=> dUMP. ATP + Deoxyuridine <=> ADP + dUMP (R02099, EC 2.7.1.21). Catalysed by thymidine kinase: GMB29_25705.
* Deoxyuridine <=> dUMP. dUMP + H2O <=> Deoxyuridine + Orthophosphate (R02102, EC 3.1.3.5). Catalysed by 5'-nucleotidase: GMB29_15650.
* Deoxyuridine <=> Uracil. Deoxyuridine + Orthophosphate <=> Uracil + 2-Deoxy-D-ribose 1-phosphate (R02484, EC 2.4.2.2, 2.4.2.1). Catalysed by pyrimidine-nucleoside phosphorylase: GMB29_18700; purine-nucleoside phosphorylase: GMB29_05875, GMB29_18705; purine-nucleoside phosphorylase: deoD.
* (R)-S-Lactoylglutathione <=> Methylglyoxal. (R)-S-Lactoylglutathione <=> Glutathione + Methylglyoxal (R02530, EC 4.4.1.5). Catalysed by lactoylglutathione lyase: GMB29_09025.
* Mannitol <=> D-Mannitol 1-phosphate. Protein N(pi)-phospho-L-histidine + Mannitol <=> Protein histidine + D-Mannitol 1-phosphate (R02704, EC 2.7.1.197). Catalysed by mannitol PTS system EIIA component: GMB29_24160; mannitol PTS system EIICBA or EIICB component: GMB29_24170.
* beta-D-Fructose 6-phosphate <=> alpha-D-Glucose 6-phosphate. alpha-D-Glucose 6-phosphate <=> beta-D-Fructose 6-phosphate (R02740, EC 5.3.1.9). Catalysed by glucose-6-phosphate isomerase: GMB29_08330, GMB29_22665; glucose-6-phosphate isomerase, archaeal: GMB29_22455.
* 2-Deoxy-D-ribose 1-phosphate <=> 2-Deoxy-D-ribose 5-phosphate (R02749, EC 5.4.2.7). Catalysed by phosphopentomutase: deoB.
* 2-Deoxy-D-ribose 5-phosphate <=> D-Glyceraldehyde 3-phosphate. 2-Deoxy-D-ribose 5-phosphate <=> D-Glyceraldehyde 3-phosphate + Acetaldehyde (R01066, EC 4.1.2.4). Catalysed by deoxyribose-phosphate aldolase: deoC (GMB29_19920).
* 2-Deoxy-D-ribose 5-phosphate <=> Deoxyribose. 2-Deoxy-D-ribose 5-phosphate + ADP <=> Deoxyribose + ATP (R02750, EC 2.7.1.15). Catalysed by ribokinase: rbsK.
* 3-Oxoacyl-[acyl-carrier protein] <=> (3R)-3-Hydroxyacyl-[acyl-carrier protein]. (3R)-3-Hydroxyacyl-[acyl-carrier protein] + NADP+ <=> 3-Oxoacyl-[acyl-carrier protein] + NADPH + H+ (R02767, EC 1.1.1.100). Catalysed by 3-oxoacyl-[acyl-carrier protein] reductase: GMB29_03385, GMB29_06440, GMB29_08715, GMB29_09570, GMB29_10075, GMB29_10080, GMB29_16930, GMB29_17070, fabG.
* (3R)-3-Hydroxyacyl-[acyl-carrier protein] <=> trans-2,3-Dehydroacyl-[acyl-carrier protein]. (3R)-3-Hydroxyacyl-[acyl-carrier protein] <=> trans-2,3-Dehydroacyl-[acyl-carrier protein] + H2O (R10208, EC 4.2.1.59). Catalysed by 3-hydroxyacyl-[acyl-carrier-protein] dehydratase: fabZ.
* UDP-N-acetylmuramoyl-L-alanine <=> UDP-N-acetylmuramoyl-L-alanyl-D-glutamate. ATP + UDP-N-acetylmuramoyl-L-alanine + D-Glutamate <=> ADP + Orthophosphate + UDP-N-acetylmuramoyl-L-alanyl-D-glutamate (R02783, EC 6.3.2.9). Catalysed by UDP-N-acetylmuramoylalanine--D-glutamate ligase: GMB29_17905.
* UDP-N-acetylmuramoyl-L-alanyl-gamma-D-glutamyl-L-lysine <=> UDPMurNAc(oyl-L-Ala-D-gamma-Glu-L-Lys-D-Ala-D-Ala). ATP + UDP-N-acetylmuramoyl-L-alanyl-gamma-D-glutamyl-L-lysine + D-Alanyl-D-alanine <=> ADP + Orthophosphate + UDPMurNAc(oyl-L-Ala-D-gamma-Glu-L-Lys-D-Ala-D-Ala) (R04573, EC 6.3.2.10). Catalysed by UDP-N-acetylmuramoyl-tripeptide--D-alanyl-D-alanine ligase: murF.
* UDPMurNAc(oyl-L-Ala-D-gamma-Glu-L-Lys-D-Ala-D-Ala) <=> MurAc(oyl-L-Ala-D-gamma-Glu-L-Lys-D-Ala-D-Ala)-diphospho-undecaprenol. UDPMurNAc(oyl-L-Ala-D-gamma-Glu-L-Lys-D-Ala-D-Ala) + di-trans,poly-cis-Undecaprenyl phosphate <=> UMP + MurAc(oyl-L-Ala-D-gamma-Glu-L-Lys-D-Ala-D-Ala)-diphospho-undecaprenol (R05629, EC 2.7.8.13). Catalysed by phospho-N-acetylmuramoyl-pentapeptide-transferase: GMB29_17910.
* MurAc(oyl-L-Ala-D-gamma-Glu-L-Lys-D-Ala-D-Ala)-diphospho-undecaprenol <=> Undecaprenyl-diphospho-N-acetylmuramoyl-(N-acetylglucosamine)-L-alanyl-gamma-D-glutamyl-L-lysyl-D-alanyl-D-alanine. MurAc(oyl-L-Ala-D-gamma-Glu-L-Lys-D-Ala-D-Ala)-diphospho-undecaprenol + UDP-N-acetyl-alpha-D-glucosamine <=> Undecaprenyl-diphospho-N-acetylmuramoyl-(N-acetylglucosamine)-L-alanyl-gamma-D-glutamyl-L-lysyl-D-alanyl-D-alanine + UDP (R05662, EC 2.4.1.227). Catalysed by UDP-N-acetylglucosamine--N-acetylmuramyl-(pentapeptide) pyrophosphoryl-undecaprenol N-acetylglucosamine transferase: murG.
* XTP <=> Xanthosine 5'-phosphate. XTP + H2O <=> Xanthosine 5'-phosphate + Diphosphate (R02720, EC 3.6.1.66). Catalysed by XTP/dITP diphosphohydrolase: GMB29_20585.
* 5-Hydroxyindoleacetaldehyde <=> Serotonin. Serotonin + H2O + Oxygen <=> 5-Hydroxyindoleacetaldehyde + Ammonia + Hydrogen peroxide (R02908, EC 1.4.3.4). Catalysed by monoamine oxidase: GMB29_03770.
* Pantetheine <=> Pantetheine 4'-phosphate. ATP + Pantetheine <=> ADP + Pantetheine 4'-phosphate (R02971, EC 2.7.1.33). Catalysed by type III pantothenate kinase: GMB29_00420.
* UDP-N-acetylmuramoyl-L-alanine <=> UDP-N-acetylmuramate. ATP + UDP-N-acetylmuramate + L-Alanine <=> ADP + Orthophosphate + UDP-N-acetylmuramoyl-L-alanine (R03193, EC 6.3.2.8). Catalysed by UDP-N-acetylmuramate--alanine ligase: GMB29_21160.
* O-Acetyl-L-homoserine <=> L-Cystathionine. O-Acetyl-L-homoserine + L-Cysteine <=> L-Cystathionine + Acetate (R03217, EC 2.5.1.48). Catalysed by cystathionine gamma-synthase: GMB29_05310, GMB29_22070.
* 4-Trimethylammoniobutanal <=> 4-Trimethylammoniobutanoate. 4-Trimethylammoniobutanal + NAD+ + H2O <=> 4-Trimethylammoniobutanoate + NADH + H+ (R03283, EC 1.2.1.3). Catalysed by aldehyde dehydrogenase (NAD+): GMB29_05665, GMB29_09435, GMB29_10935.
* 3-Hydroxyphenylacetate <=> 3,4-Dihydroxyphenylacetate. 3-Hydroxyphenylacetate + Oxygen + NADH + H+ <=> 3,4-Dihydroxyphenylacetate + NAD+ + H2O (R03299, EC 1.14.14.9). Catalysed by 4-hydroxyphenylacetate 3-monooxygenase: hpaB, GMB29_05780; anthranilate 3-monooxygenase (FAD) / 4-hydroxyphenylacetate 3-monooxygenase: GMB29_08290.
* 2',3'-Cyclic AMP <=> 3'-AMP. 2',3'-Cyclic AMP + H2O <=> 3'-AMP (R03537, EC 3.1.4.16). Catalysed by 2',3'-cyclic-nucleotide 2'-phosphodiesterase / 3'-nucleotidase: GMB29_14895; 2',3'-cyclic-nucleotide 2'-phosphodiesterase: GMB29_17030.
* 3'-AMP <=> Adenosine. 3'-AMP + H2O <=> Adenosine + Orthophosphate (R01562, EC 3.1.3.6). Catalysed by 2',3'-cyclic-nucleotide 2'-phosphodiesterase / 3'-nucleotidase: GMB29_14895.
* 2',3'-Cyclic UMP <=> 3'-UMP. 2',3'-Cyclic UMP + H2O <=> 3'-UMP (R03538, EC 3.1.4.16). Catalysed by 2',3'-cyclic-nucleotide 2'-phosphodiesterase / 3'-nucleotidase: GMB29_14895; 2',3'-cyclic-nucleotide 2'-phosphodiesterase: GMB29_17030.
* 3'-UMP <=> Uridine. 3'-UMP + H2O <=> Uridine + Orthophosphate (R01877, EC 3.1.3.6). Catalysed by 2',3'-cyclic-nucleotide 2'-phosphodiesterase / 3'-nucleotidase: GMB29_14895.
* Carbamate <=> Carbamoyl phosphate. ATP + Carbamate <=> ADP + Carbamoyl phosphate (R01395, EC 6.3.5.5). Catalysed by carbamoyl-phosphate synthase large subunit: GMB29_04815, carB; carbamoyl-phosphate synthase small subunit: GMB29_04810, carA.
* D-Allose 6-phosphate <=> D-Allulose 6-phosphate (R09030, EC 5.3.1.6). Catalysed by ribose 5-phosphate isomerase B: rpiB.
* L-Selenocysteine <=> L-Alanine + Hydrogen selenide. L-Selenocysteine + Reduced acceptor <=> Hydrogen selenide + L-Alanine + Acceptor (R03599, EC 4.4.1.16). Catalysed by cysteine desulfurase / selenocysteine lyase: sufS (GMB29_23110).
* Selenophosphoric acid <=> L-Selenocysteinyl-tRNA(Sec). L-Seryl-tRNA(Sec) + Selenophosphoric acid <=> L-Selenocysteinyl-tRNA(Sec) + Orthophosphate (R08219, EC 2.9.1.1). Catalysed by L-seryl-tRNA(Ser) seleniumtransferase: GMB29_25305.
* Glutaminyl-tRNA <=> L-Glutamine. ATP + L-Glutamine + tRNA(Gln) <=> AMP + Diphosphate + Glutaminyl-tRNA (R03652, EC 6.1.1.18). Catalysed by glutaminyl-tRNA synthetase: GMB29_02150.
* Aminoacetone <=> Methylglyoxal. Aminoacetone + H2O + Oxygen <=> Methylglyoxal + Ammonia + Hydrogen peroxide (R02529, EC 1.4.3.4). Catalysed by monoamine oxidase: GMB29_03770.
* Phylloquinone <=> Phylloquinol. Phylloquinone + NADH + H+ <=> Phylloquinol + NAD+ (R03816, EC 1.6.5.2). Catalysed by NAD(P)H dehydrogenase (quinone): GMB29_03575, GMB29_11410, GMB29_26425; NAD(P)H dehydrogenase (quinone): wrbA.
* Glutaminyl-tRNA <=> L-Glutamyl-tRNA(Gln). Glutaminyl-tRNA + L-Glutamate + Orthophosphate + ADP <=> L-Glutamyl-tRNA(Gln) + L-Glutamine + ATP + H2O (R03905, EC 6.3.5.7). Catalysed by aspartyl-tRNA(Asn)/glutamyl-tRNA(Gln) amidotransferase subunit A: gatA (GMB29_01880); aspartyl-tRNA(Asn)/glutamyl-tRNA(Gln) amidotransferase subunit B: gatB (GMB29_01885); aspartyl-tRNA(Asn)/glutamyl-tRNA(Gln) amidotransferase subunit C: gatC (GMB29_01875).
* L-Glutamyl-tRNA(Gln) <=> L-Glutamate. ATP + L-Glutamate + tRNA(Gln) <=> AMP + Diphosphate + L-Glutamyl-tRNA(Gln) (R03651, EC 6.1.1.24). Catalysed by nondiscriminating glutamyl-tRNA synthetase: GMB29_00610.
* 2',3'-Cyclic CMP <=> 3'-CMP. 2',3'-Cyclic CMP + H2O <=> 3'-CMP (R03929, EC 3.1.4.16). Catalysed by 2',3'-cyclic-nucleotide 2'-phosphodiesterase / 3'-nucleotidase: GMB29_14895; 2',3'-cyclic-nucleotide 2'-phosphodiesterase: GMB29_17030.
* 3'-CMP <=> Cytidine. 3'-CMP + H2O <=> Cytidine + Orthophosphate (R02370, EC 3.1.3.6). Catalysed by 2',3'-cyclic-nucleotide 2'-phosphodiesterase / 3'-nucleotidase: GMB29_14895.
* 2-Aminoethylphosphonate <=> Phosphonoacetaldehyde. 2-Aminoethylphosphonate + Pyruvate <=> Phosphonoacetaldehyde + L-Alanine (R04152, EC 2.6.1.37). Catalysed by 2-aminoethylphosphonate-pyruvate transaminase: phnW (GMB29_26375).
* alpha-D-Galactosyl-(1->4)-beta-D-galactosyl-(1->4)-beta-D-glucosyl-(1<->1)-ceramide <=> Lactosylceramide. alpha-D-Galactosyl-(1->4)-beta-D-galactosyl-(1->4)-beta-D-glucosyl-(1<->1)-ceramide + H2O <=> D-Galactose + Lactosylceramide (R03618, EC 3.2.1.22). Catalysed by alpha-galactosidase: melA; alpha-galactosidase: GMB29_03530.
* 2-Methylbut-2-enoyl-CoA <=> (S)-2-Methylbutanoyl-CoA. (S)-2-Methylbutanoyl-CoA + Acceptor <=> 2-Methylbut-2-enoyl-CoA + Reduced acceptor (R03172, EC 1.3.8.1). Catalysed by butyryl-CoA dehydrogenase: GMB29_13410, GMB29_25765.
* 4-Hydroxyphenylethanol <=> 4-Hydroxyphenylacetaldehyde. 4-Hydroxyphenylethanol + NAD+ <=> 4-Hydroxyphenylacetaldehyde + NADH + H+ (R04304, EC 1.1.1.90). Catalysed by aryl-alcohol dehydrogenase: GMB29_12615.
* 3-(3-Hydroxyphenyl)propanoic acid <=> 3-(2,3-Dihydroxyphenyl)propanoate. 3-(3-Hydroxyphenyl)propanoic acid + Oxygen + NADH + H+ <=> 3-(2,3-Dihydroxyphenyl)propanoate + H2O + NAD+ (R06786, EC 1.14.13.127). Catalysed by 3-(3-hydroxy-phenyl)propionate hydroxylase: GMB29_06360.
* 5-Hydroxyindoleacetaldehyde <=> 5-Hydroxyindoleacetate. 5-Hydroxyindoleacetaldehyde + NAD+ + H2O <=> 5-Hydroxyindoleacetate + H+ + NADH (R04903, EC 1.2.1.3). Catalysed by aldehyde dehydrogenase (NAD+): GMB29_05665, GMB29_09435, GMB29_10935.
* 5-Hydroxykynurenamine <=> 4,6-Dihydroxyquinoline. 5-Hydroxykynurenamine + H2O + Oxygen <=> 4,6-Dihydroxyquinoline + Ammonia + Hydrogen peroxide + H2O (R04908, EC 1.4.3.4). Catalysed by monoamine oxidase: GMB29_03770.
* L-Selenocysteine <=> L-Selenocystathionine. O-Phosphorylhomoserine + L-Selenocysteine <=> L-Selenocystathionine + Orthophosphate (R04944, EC 2.5.1.48). Catalysed by cystathionine gamma-synthase: GMB29_05310, GMB29_22070.
* L-Selenocystathionine <=> Selenohomocysteine. L-Selenocystathionine + H2O <=> Selenohomocysteine + Ammonia + Pyruvate (R04941, EC 4.4.1.13). Catalysed by cysteine-S-conjugate beta-lyase: metC; cysteine-S-conjugate beta-lyase: GMB29_10480, GMB29_22715.
* Selenohomocysteine <=> L-Selenomethionine. Selenohomocysteine + 5-Methyltetrahydropteroyltri-L-glutamate <=> L-Selenomethionine + Tetrahydropteroyltri-L-glutamate (R09365, EC 2.1.1.13, 2.1.1.14). Catalysed by 5-methyltetrahydrofolate--homocysteine methyltransferase: metH; 5-methyltetrahydropteroyltriglutamate--homocysteine methyltransferase: metE; methionine synthase / methylenetetrahydrofolate reductase (NADH): GMB29_04725.
* L-Selenomethionine <=> Methaneselenol. L-Selenomethionine + H2O <=> Methaneselenol + Ammonia + 2-Oxobutanoate (R04770, EC 4.4.1.11). Catalysed by methionine-gamma-lyase: megL.
* L-Selenomethionine <=> Selenomethionyl-tRNA(Met). ATP + L-Selenomethionine + tRNA(Met) <=> AMP + Diphosphate + Selenomethionyl-tRNA(Met) (R04773, EC 6.1.1.10). Catalysed by methionyl-tRNA synthetase: metG (GMB29_00250).
* L-Selenocysteine <=> L-Selenocystathionine. O-Succinyl-L-homoserine + L-Selenocysteine <=> L-Selenocystathionine + Succinate (R04946, EC 2.5.1.48). Catalysed by cystathionine gamma-synthase: GMB29_05310, GMB29_22070.
* D-Urobilinogen <=> Bilirubin beta-diglucuronide. Bilirubin beta-diglucuronide + 2 H2O + 3 Reduced acceptor <=> D-Urobilinogen + 2 D-Glucuronate + 3 Acceptor (R04979, EC 3.2.1.31). Catalysed by beta-glucuronidase: uidA.
* 2',3'-Cyclic GMP <=> Guanosine 3'-phosphate. 2',3'-Cyclic GMP + H2O <=> Guanosine 3'-phosphate (R05135, EC 3.1.4.16). Catalysed by 2',3'-cyclic-nucleotide 2'-phosphodiesterase / 3'-nucleotidase: GMB29_14895; 2',3'-cyclic-nucleotide 2'-phosphodiesterase: GMB29_17030.
* Guanosine 3'-phosphate <=> Guanosine. Guanosine 3'-phosphate + H2O <=> Guanosine + Orthophosphate (R02148, EC 3.1.3.6). Catalysed by 2',3'-cyclic-nucleotide 2'-phosphodiesterase / 3'-nucleotidase: GMB29_14895.
* trans-3-Chloroacrylic acid <=> trans-3-Chloroallyl aldehyde. trans-3-Chloroallyl aldehyde + H2O <=> trans-3-Chloroacrylic acid + 2 H+ (R05237, EC 1.2.1.3). Catalysed by aldehyde dehydrogenase (NAD+): GMB29_05665, GMB29_09435, GMB29_10935.
* trans-3-Chloroallyl aldehyde <=> trans-3-Chloro-2-propene-1-ol. trans-3-Chloro-2-propene-1-ol + NAD+ <=> trans-3-Chloroallyl aldehyde + NADH + H+ (R05233, EC 1.1.1.1). Catalysed by alcohol dehydrogenase: GMB29_09460; S-(hydroxymethyl)glutathione dehydrogenase / alcohol dehydrogenase: GMB29_06400.
* cis-3-Chloroacrylic acid <=> cis-3-Chloroallyl aldehyde. cis-3-Chloroallyl aldehyde + H2O <=> cis-3-Chloroacrylic acid + 2 H+ (R05238, EC 1.2.1.3). Catalysed by aldehyde dehydrogenase (NAD+): GMB29_05665, GMB29_09435, GMB29_10935.
* cis-3-Chloroallyl aldehyde <=> cis-3-Chloro-2-propene-1-ol. cis-3-Chloro-2-propene-1-ol + NAD+ <=> cis-3-Chloroallyl aldehyde + NADH + H+ (R05234, EC 1.1.1.1). Catalysed by alcohol dehydrogenase: GMB29_09460; S-(hydroxymethyl)glutathione dehydrogenase / alcohol dehydrogenase: GMB29_06400.
* Chloroacetic acid <=> Chloroacetaldehyde. Chloroacetaldehyde + NAD+ + H2O <=> Chloroacetic acid + NADH + H+ (R05286, EC 1.2.1.3). Catalysed by aldehyde dehydrogenase (NAD+): GMB29_05665, GMB29_09435, GMB29_10935.
* 4-Chlorocatechol <=> 5-Chloro-2-hydroxymuconic semialdehyde. 4-Chlorocatechol + Oxygen <=> 5-Chloro-2-hydroxymuconic semialdehyde (R05406, EC 1.13.11.2). Catalysed by catechol 2,3-dioxygenase: GMB29_26050.
* (R,R)-Tartaric acid <=> 2-Hydroxy-3-oxosuccinate. (R,R)-Tartaric acid + NAD+ <=> 2-Hydroxy-3-oxosuccinate + NADH + H+ (R06180, EC 1.1.1.93). Catalysed by tartrate dehydrogenase/decarboxylase / D-malate dehydrogenase: GMB29_06785.
* (R)-Lipoate <=> Lipoyl-AMP. ATP + (R)-Lipoate <=> Diphosphate + Lipoyl-AMP (R07770, EC 6.3.1.20). Catalysed by lipoate---protein ligase: GMB29_04420.
* scyllo-Inositol <=> 2,4,6/3,5-Pentahydroxycyclohexanone. scyllo-Inositol + NADP+ <=> 2,4,6/3,5-Pentahydroxycyclohexanone + NADPH + H+ (R09954, EC 1.1.1.-). Catalysed by scyllo-inositol 2-dehydrogenase (NADP+): GMB29_03955.
* Linamarin <=> Acetone cyanohydrin. Linamarin + H2O <=> Acetone cyanohydrin + beta-D-Glucose (R10040, EC 3.2.1.21). Catalysed by beta-glucosidase: GMB29_01500, GMB29_06245, GMB29_08040, GMB29_09575, GMB29_09605, GMB29_09615, bglX.
* Maltose 6'-phosphate <=> Maltose. Maltose 6'-phosphate + H2O <=> Maltose + Orthophosphate (R10486, EC 3.1.3.90). Catalysed by maltose 6'-phosphate phosphatase: GMB29_01530.
* (S)-2-Aminobutanoate <=> 2-Oxobutanoate. (S)-2-Aminobutanoate + 2-Oxoglutarate <=> 2-Oxobutanoate + L-Glutamate (R10991, EC 2.6.1.42). Catalysed by branched-chain amino acid aminotransferase: GMB29_12815.
* (R)-Lipoate <=> Enzyme N6-(lipoyl)lysine. ATP + (R)-Lipoate + [Lipoyl-carrier protein]-L-lysine <=> Protein N6-(lipoyl)lysine + AMP + Diphosphate (R11143, EC 6.3.1.20). Catalysed by lipoate---protein ligase: GMB29_04420.
* Dextran <=> Isomaltose (R11309, EC 3.2.1.11). Catalysed by dextranase: GMB29_12385.
* Isomaltose <=> D-Glucose. Isomaltose + H2O <=> alpha-D-Glucose + D-Glucose (R01718, EC 3.2.1.10). Catalysed by oligo-1,6-glucosidase: GMB29_15045.
* Acyl-[acyl-carrier protein] <=> Acyl phosphate. Acyl-[acyl-carrier protein] + Orthophosphate <=> Acyl phosphate + Acyl-carrier protein (R12240, EC 2.3.1.274). Catalysed by phosphate acyltransferase: plsX (GMB29_17585).
* (R)-Lipoate <=> Lipoylprotein. ATP + (R)-Lipoate + Glycine cleavage system H <=> Lipoylprotein + AMP + Diphosphate (R12433, EC 6.3.1.20). Catalysed by lipoate---protein ligase: GMB29_04420.
* Dihydrolipoate <=> Dihydrolipoyl-AMP. ATP + Dihydrolipoate <=> Dihydrolipoyl-AMP + Diphosphate (R12434). Catalysed by lipoate---protein ligase: GMB29_04420.
* Daidzin <=> Daidzein. Daidzin + H2O <=> Daidzein + beta-D-Glucose (R13051, EC 3.2.1.21). Catalysed by beta-glucosidase: GMB29_01500, GMB29_06245, GMB29_08040, GMB29_09575, GMB29_09605, GMB29_09615, bglX.
* Acyl-[acyl-carrier protein] + Malonyl-[acyl-carrier protein] <=> 3-Oxoacyl-[acyl-carrier protein] + CO2 + Acyl-carrier protein (R02768, EC 2.3.1.179). Catalysed by 3-oxoacyl-[acyl-carrier-protein] synthase II: fabF.

[Other genes on the map]
* atpB (GMB29_25590): F0F1 ATP synthase subunit A [K02108]
* atpF (GMB29_25580): F0F1 ATP synthase subunit B [K02109]
* atpE (GMB29_25585): F0F1 ATP synthase subunit C [K02110]
* atpA (GMB29_25570): F0F1 ATP synthase subunit alpha [K02111; EC 7.1.2.2, 7.2.2.1]
* atpD (GMB29_25560): F0F1 ATP synthase subunit beta [K02112; EC 7.1.2.2, 7.2.2.1]
* GMB29_25575: F0F1 ATP synthase subunit delta [K02113]
* GMB29_25555: F0F1 ATP synthase subunit epsilon [K02114]
* GMB29_25565: F0F1 ATP synthase subunit gamma [K02115]
* ctaD (GMB29_18110): cytochrome c oxidase subunit I [K02274; EC 7.1.1.9]
* GMB29_12440: cytochrome C oxidase subunit II [K02275; EC 7.1.1.9]
* coxB (GMB29_18115): cytochrome c oxidase subunit II [K02275; EC 7.1.1.9]
* GMB29_18105: cytochrome (ubi)quinol oxidase subunit III [K02276; EC 7.1.1.9]
* ctaF (GMB29_18100): cytochrome c oxidase subunit IVB [K02277; EC 7.1.1.9]
* nagB (GMB29_04475): glucosamine-6-phosphate deaminase [K02564; EC 3.5.99.6]
* nagB (GMB29_22475): glucosamine-6-phosphate deaminase [K02564; EC 3.5.99.6]
* GMB29_21085: peptidoglycan glycosyltransferase [K03693]
* GMB29_22965: FAD-dependent oxidoreductase [K03885; EC 1.6.5.9]
* GMB29_23740: pyridine nucleotide-disulfide oxidoreductase [K03885; EC 1.6.5.9]
* GMB29_16480: Rieske 2Fe-2S domain-containing protein [K03886; EC 7.1.1.8]
* GMB29_16475: cytochrome b6 [K03887; EC 7.1.1.8]
* GMB29_16470: cytochrome C oxidase Cbb3 [K03888; EC 7.1.1.8]
* GMB29_16370: PBP1A family penicillin-binding protein [K05366; EC 2.4.99.28, 3.4.16.4]
* GMB29_00080: D-alanyl-D-alanine carboxypeptidase [K07258; EC 3.4.16.4]
* GMB29_16825: D-alanyl-D-alanine carboxypeptidase [K07258; EC 3.4.16.4]
* GMB29_18695: D-alanyl-D-alanine carboxypeptidase [K07258; EC 3.4.16.4]
* GMB29_23250: D-alanyl-D-alanine carboxypeptidase [K07258; EC 3.4.16.4]
* dacB (GMB29_12985): D-alanyl-D-alanine carboxypeptidase/D-alanyl-D-alanine-endopeptidase [K07259; EC 3.4.16.4, 3.4.21.-]
* GMB29_15870: D-alanyl-D-alanine carboxypeptidase family protein [K07260; EC 3.4.17.14]
* GMB29_17920: stage V sporulation protein D [K08384]
* GMB29_17925: PASTA domain-containing protein [K08724]
* GMB29_04310: PBP1A family penicillin-binding protein [K12555; EC 2.4.99.28, 3.4.16.4]
* GMB29_08000: PBP1A family penicillin-binding protein [K12555; EC 2.4.99.28, 3.4.16.4]
* GMB29_25445: alpha-glucosidase [K15922; EC 3.2.1.199]
* GMB29_12680: DoxX family membrane protein [K16937; EC 1.8.5.2]
* GMB29_26640: DoxX family membrane protein [K16937; EC 1.8.5.2]
* GMB29_22750: penicillin-binding protein [K18770; EC 2.4.99.28, 3.4.16.4]
* GMB29_25820: PBP1A family penicillin-binding protein [K21464; EC 2.4.99.28, 3.4.16.4]
* GMB29_16920: penicillin-binding protein [K21466]
* GMB29_25415: hypothetical protein [K28652; EC 5.3.1.31]
* GMB29_04620: FAA hydrolase family protein [K29029; EC 5.3.2.2]

Name of this pathway: Metabolic pathways - Metabacillus sediminilitoris
KEGG pathway msem01100

[Modules complete in this genome]
* Lysine biosynthesis, DAP aminotransferase pathway, aspartate => lysine (M00527)
* Valine/isoleucine biosynthesis, pyruvate => valine / 2-oxobutanoate => isoleucine (M00019)
* Serine biosynthesis, glycerate-3P => serine (M00020)
* Cysteine biosynthesis, serine => cysteine (M00021)
* Shikimate pathway, phosphoenolpyruvate + erythrose-4P => chorismate (M00022)
* Riboflavin biosynthesis, plants and bacteria, GTP => riboflavin/FMN/FAD (M00125)
* Tetrahydrofolate biosynthesis, GTP => THF (M00126)
* C10-C20 isoprenoid biosynthesis, bacteria (M00364)
* Histidine biosynthesis, PRPP => histidine (M00026)
* Ornithine biosynthesis, glutamate => ornithine (M00028)
* De novo purine biosynthesis, PRPP + glutamine => IMP (M00048)
* Adenine ribonucleotide biosynthesis, IMP => ADP,ATP (M00049)
* Guanine ribonucleotide biosynthesis, IMP => GDP,GTP (M00050)
* Pyrimidine ribonucleotide biosynthesis, UMP => UDP/UTP,CDP/CTP (M00052)
* Deoxyribonucleotide biosynthesis, ADP/GDP/CDP/UDP => dATP/dGTP/dCTP/dUTP (M00053)
* Methionine salvage pathway (M00034)
* beta-Oxidation, acyl-CoA synthesis (M00086)
* Polyamine biosynthesis, arginine => agmatine => putrescine => spermidine (M00133)
* CMP-KDO biosynthesis, ribulose-5P => CMP-KDO (M00063)
* C1-unit interconversion, prokaryotes (M00140)
* Formaldehyde assimilation, ribulose monophosphate pathway (M00345)
* Histidine degradation, histidine => N-formiminoglutamate => glutamate (M00045)
* Citrate cycle, first carbon oxidation, oxaloacetate => 2-oxoglutarate (M00010)
* Citrate cycle, second carbon oxidation, 2-oxoglutarate => oxaloacetate (M00011)
* Glyoxylate cycle (M00012)
* Glycolysis, core module involving three-carbon compounds (M00002)
* Gluconeogenesis, oxaloacetate => fructose-6P (M00003)
* Pentose phosphate pathway (Pentose phosphate cycle) (M00004)
* PRPP biosynthesis, ribose-5P => PRPP (M00005)
* Pentose phosphate pathway, oxidative phase, glucose-6P => ribulose-5P (M00006)
* Glycolysis (Embden-Meyerhof pathway), glucose => pyruvate (M00001)
* NAD biosynthesis, aspartate => quinolinate => NAD (M00115)
* Menaquinone biosynthesis, chorismate (+ polyprenyl-PP) => menaquinol (M00116)
* Pantothenate biosynthesis, valine/L-aspartate => pantothenate (M00119)
* Lysine biosynthesis, acetyl-DAP pathway, aspartate => lysine (M00525)
* Pentose phosphate pathway, non-oxidative phase, fructose-6P => ribose-5P (M00007)
* Citrate cycle (TCA cycle, Krebs cycle) (M00009)
* Proline biosynthesis, glutamate => proline (M00015)
* Methionine biosynthesis, aspartate => homoserine => methionine (M00017)
* Threonine biosynthesis, aspartate => homoserine => threonine (M00018)
* Coenzyme A biosynthesis, pantothenate => CoA (M00120)
* Cobalamin biosynthesis, cobyrinate a,c-diamide => cobalamin (M00122)
* Biotin biosynthesis, pimeloyl-ACP/CoA => biotin (M00123)
* C5 isoprenoid biosynthesis, non-mevalonate pathway (M00096)
* Assimilatory sulfate reduction, sulfate => H2S (M00176)
* Cytochrome bc1 complex respiratory unit (M00151)
* Cytochrome c oxidase, prokaryotes (M00155)
* UDP-Glc biosynthesis, Glc => UDP-Glc (M00549)
* Glycine cleavage system (M00621)
* Galactose degradation, Leloir pathway, galactose => alpha-D-glucose-1P (M00632)
* Cytochrome aa3-600 menaquinol oxidase (M00416)
* Assimilatory nitrate reduction, nitrate => ammonia (M00531)
* UDP-Gal biosynthesis, Gal => UDP-Gal (M00554)
* Isoleucine biosynthesis, threonine => 2-oxobutanoate => isoleucine (M00570)
* F-type ATPase, prokaryotes and chloroplasts (M00157)
* Biotin biosynthesis, BioW pathway, pimelate => pimeloyl-CoA => biotin (M00577)
* Phosphate acetyltransferase-acetate kinase pathway, acetyl-CoA => acetate (M00579)
* Pentose phosphate pathway, archaea, fructose-6P => ribose-5P (M00580)
* Leucine biosynthesis, 2-oxoisovalerate => 2-oxoisocaproate (M00432)
* Fatty acid biosynthesis, initiation (M00082)
* Fatty acid biosynthesis, elongation (M00083)
* CAM (Crassulacean acid metabolism), dark (M00168)
* Pyruvate oxidation, pyruvate => acetyl-CoA (M00307)
* Cysteine biosynthesis, methionine => cysteine (M00609)
* Arginine biosynthesis, ornithine => arginine (M00844)
* Siroheme biosynthesis, glutamyl-tRNA => siroheme (M00846)
* dTDP-L-Rha biosynthesis, Glc-1P => dTDP-L-Rha (M00793)
* Glycogen biosynthesis, glucose-1P => glycogen/starch (M00854)
* Lipoic acid biosynthesis, animals and bacteria, octanoyl-ACP => dihydrolipoyl-H => dihydrolipoyl-E2 (M00883)
* Molybdenum cofactor biosynthesis, GTP => molybdenum cofactor (M00880)
* Proline degradation, proline => glutamate (M00970)
* Proline metabolism (M00972)
* Guanine ribonucleotide degradation, GMP => Urate (M00959)
* Heme biosynthesis, bacteria, glutamyl-tRNA => coproporphyrin III => heme (M00926)
* UDP-GlcNAc biosynthesis, prokaryotes, Fru-6P => UDP-GlcNAc (M00909)
* Adenine ribonucleotide degradation, AMP => Urate (M00958)
* Pyridoxal phosphate biosynthesis, R5P + glyceraldehyde-3P + glutamine => pyridoxal-P (M00916)
* Thiamine salvage pathway, HMP/HET => TMP (M00899)
* Thiamine biosynthesis, prokaryotes, AIR (+ DXP/glycine) => TMP/TPP (M00895)
* UDP-MurNAc biosynthesis, Fru-6P => UDP-MurNAc (M00995)
* PreQ1 biosynthesis, GTP => 7-Aminomethyl-7-deazaguanine (M00988)
* UDP-GlcA/GalA biosynthesis, UDP-Glc => UDP-GlcA => UDP-GalA (M00999)

[Related pathways]
* Glycolysis / Gluconeogenesis; Citrate cycle (TCA cycle); Pentose phosphate pathway; Pentose and glucuronate interconversions; Fructose and mannose metabolism; Galactose metabolism; Ascorbate and aldarate metabolism; Fatty acid biosynthesis; Fatty acid degradation; Steroid biosynthesis; Ubiquinone and other terpenoid-quinone biosynthesis; Oxidative phosphorylation; Arginine biosynthesis; Purine metabolism; Pyrimidine metabolism; Alanine, aspartate and glutamate metabolism; Glycine, serine and threonine metabolism; Monobactam biosynthesis; Cysteine and methionine metabolism; Valine, leucine and isoleucine degradation; Valine, leucine and isoleucine biosynthesis; Lysine biosynthesis; Lysine degradation; Arginine and proline metabolism; Carbapenem biosynthesis; Histidine metabolism; Tyrosine metabolism; Phenylalanine metabolism; Benzoate degradation; Tryptophan metabolism; Phenylalanine, tyrosine and tryptophan biosynthesis; Novobiocin biosynthesis; beta-Alanine metabolism; Taurine and hypotaurine metabolism; Phosphonate and phosphinate metabolism; Selenocompound metabolism; Cyanoamino acid metabolism; D-Amino acid metabolism; Glutathione metabolism; Starch and sucrose metabolism; Other glycan degradation; Amino sugar and nucleotide sugar metabolism; Streptomycin biosynthesis; Polyketide sugar unit biosynthesis; Acarbose and validamycin biosynthesis; Lipopolysaccharide biosynthesis; O-Antigen nucleotide sugar biosynthesis; O-Antigen repeat unit biosynthesis; Exopolysaccharide biosynthesis; Peptidoglycan biosynthesis; Teichoic acid biosynthesis; Glycerolipid metabolism; Inositol phosphate metabolism; Glycerophospholipid metabolism; alpha-Linolenic acid metabolism; Sphingolipid metabolism; Pyruvate metabolism; Dioxin degradation; Xylene degradation; Chloroalkane and chloroalkene degradation; Naphthalene degradation; Aminobenzoate degradation; Glyoxylate and dicarboxylate metabolism; Propanoate metabolism; Styrene degradation; Butanoate metabolism; C5-Branched dibasic acid metabolism; One carbon pool by folate; Methane metabolism; Thiamine metabolism; Riboflavin metabolism; Vitamin B6 metabolism; Nicotinate and nicotinamide metabolism; Pantothenate and CoA biosynthesis; Biotin metabolism; Lipoic acid metabolism; Folate biosynthesis; Porphyrin metabolism; Terpenoid backbone biosynthesis; Pinene, camphor and geraniol degradation; Sesquiterpenoid and triterpenoid biosynthesis; Nitrogen metabolism; Sulfur metabolism; Degradation of flavonoids; Biosynthesis of various other secondary metabolites; Biosynthesis of various plant secondary metabolites
